Arginine and proline metabolism in an organism or community that the file does not name
Subsystem of SRR9220044.asm1 (Gibbons-Lab/2021_microbiome_course_data), a genome-scale metabolic model of an organism or community that the file does not name. It holds 33 reactions and 21 genes.
The model file names no subsystems; reactions are grouped by the subsystem or pathway that their identifiers have in BiGG, VMH, KEGG or MetaCyc, so a group may be only a fragment of its pathway.

reaction | equation | compartment | EC | gene rule | PMID
ABUTD: Aminobutyraldehyde dehydrogenase | 4-Aminobutanal + H2O + NAD+ -> 4-Aminobutanoate + 2 H+ + NADH | cytosol | 1.2.1.-, 1.2.1.19, 1.2.1.3 | k141_151_20 | -
ACODA: Acetylornithine deacetylase | N2-Acetyl-L-ornithine + H2O -> Acetate + Ornithine | cytosol | 3.5.1.14, 3.5.1.16 | k141_126_21 or k141_56_84 | -
OCBT: Ornithine carbamoyltransferase | Carbamoyl phosphate + Ornithine <-> L-Citrulline + H+ + Phosphate | cytosol | 2.1.3.3 | k141_68_11 or k141_80_36 | -
ARGSS: Argininosuccinate synthase | L-Aspartate + ATP + L-Citrulline -> AMP + N(omega)-(L-Arginino)succinate + H+ + Diphosphate | cytosol | 6.3.4.5 | k141_96_20 or k141_96_21 | -
ARGSL: Argininosuccinate lyase | N(omega)-(L-Arginino)succinate <-> L-Arginine + Fumarate | cytosol | 4.3.2.1 | k141_96_20 | -
ARUH: L Arginine pyruvate transaminase | L-Arginine + Pyruvate <-> 2-Oxoarginine + L-Alanine | cytosol | 2.6.1.84 | k141_9_29 | -
OCBT2i: Ornithine carbamoyltransferase  catabolic | L-Citrulline + H+ + Phosphate -> Carbamoyl phosphate + Ornithine | cytosol | - | k141_80_36 | -
ORNDC: Ornithine Decarboxylase | H+ + Ornithine -> CO2 + Putrescine | cytosol | 4.1.1.17 | k141_146_7 | -
SPMS: Spermidine synthase | S-Adenosylmethioninamine + Putrescine -> 5-Methylthioadenosine + H+ + Spermidine | cytosol | 2.5.1.16 | - | -
MTAN: Methylthioadenosine nucleosidase | 5-Methylthioadenosine + H2O -> 5-Methylthio-D-ribose + Adenine | cytosol | 3.2.2.16, 3.2.2.9 | k141_62_14 | -
MTRK: 5-methylthioribose kinase | 5-Methylthio-D-ribose + ATP -> 5-Methylthio-5-deoxy-D-ribose 1-phosphate + ADP + H+ | cytosol | 2.7.1.100 | - | -
MTRI: 5-methylthioribose-1-phosphate isomerase | 5-Methylthio-5-deoxy-D-ribose 1-phosphate <-> 5-Methylthio-5-deoxy-D-ribulose 1-phosphate | cytosol | 5.3.1.23 | - | -
MDRPD: 5-Methylthio-5-deoxy-D-ribulose 1-phosphate dehydratase | 5-Methylthio-5-deoxy-D-ribulose 1-phosphate -> 2,3-diketo-5-methylthio-1-phosphopentane + H2O | cytosol | 4.2.1.109 | - | -
ORNCD: Ornithine cyclodeaminase | Ornithine <-> Ammonium + L-Proline | cytosol | 4.3.1.12 | - | -
ACOTA: Acetylornithine transaminase | N2-Acetyl-L-ornithine + 2-Oxoglutarate <-> N-Acetyl-L-glutamate 5-semialdehyde + L-Glutamate | cytosol | 2.6.1.11 | - | -
NACODA: N-acetylornithine deacetylase | N-Acetyl-L-glutamate 5-semialdehyde + H2O -> Acetate + L-Glutamate 5-semialdehyde | cytosol | - | k141_126_21 | -
G5SADs: L-glutamate 5-semialdehyde dehydratase (spontaneous) | L-Glutamate 5-semialdehyde -> 1-Pyrroline-5-carboxylate + H2O + H+ | cytosol | - | none (spontaneous) | -
P5CR: Pyrroline-5-carboxylate reductase | 1-Pyrroline-5-carboxylate + 2 H+ + NADPH -> NADP+ + L-Proline | cytosol | 1.5.1.2 | k141_79_13 | -
P5CRx: Pyrroline-5-carboxylate reductase(nadh) | 1-Pyrroline-5-carboxylate + 2 H+ + NADH -> NAD+ + L-Proline | cytosol | 1.5.1.2, 1.5.99.8 | k141_79_13 | -
ACGS: N-acetylglutamate synthase | Acetyl-CoA + L-Glutamate -> N-Acetyl-L-glutamate + CoA + H+ | cytosol | 2.3.1.1 | k141_169_8 | -
GLU5K: Glutamate 5-kinase | ATP + L-Glutamate -> ADP + L-Glutamate 5-phosphate | cytosol | 2.7.2.11 | k141_104_10 or k141_104_11 | -
G5SD: Glutamate-5-semialdehyde dehydrogenase | L-Glutamate 5-phosphate + H+ + NADPH -> L-Glutamate 5-semialdehyde + NADP+ + Phosphate | cytosol | 1.2.1.41 | k141_104_11 | -
G5SD2: Glutamate 5 semialdehyde dehydrogenase | L-Glutamate 5-phosphate + H+ + NADH -> L-Glutamate 5-semialdehyde + NAD+ + Phosphate | cytosol | 1.2.1.41 | k141_104_11 | -
ADMDC: Adenosylmethionine decarboxylase | S-Adenosyl-L-methionine + H+ -> S-Adenosylmethioninamine + CO2 | cytosol | 4.1.1.50 | - | -
CBPS: Carbamoyl-phosphate synthase (glutamine-hydrolysing) | 2 ATP + L-Glutamine + H2O + Bicarbonate -> 2 ADP + Carbamoyl phosphate + L-Glutamate + 2 H+ + Phosphate | cytosol | 6.3.5.5 | k141_68_10 or k141_68_11 or k141_68_8 or k141_68_9 or (k141_68_8 and k141_68_9) | -
HPROa: L hydroxyproline reductase  NAD | L 1 Pyrroline 3 hydroxy 5 carboxylate + 2 H+ + NADH -> Trans 4 Hydroxy L proline + NAD+ | cytosol | 1.5.1.12, 1.5.1.2 | k141_79_13 | -
HPROb: L hydroxyproline reductase  NADP | L 1 Pyrroline 3 hydroxy 5 carboxylate + 2 H+ + NADPH <-> Trans 4 Hydroxy L proline + NADP+ | cytosol | 1.5.1.12, 1.5.1.2 | k141_79_13 | -
PY5CCR | L 1 Pyrroline 3 hydroxy 5 carboxylate + NADH + 2 H+ -> Trans 4 Hydroxy L proline + NAD+ | cytosol | - | k141_79_13 | -
PY5CCR2 | L 1 Pyrroline 3 hydroxy 5 carboxylate + NADPH + 2 H+ -> Trans 4 Hydroxy L proline + NADP+ | cytosol | - | k141_79_13 | -
PY5CDHE | L 1 Pyrroline 3 hydroxy 5 carboxylate + 2 H2O + NADP+ -> L erythro 4 Hydroxyglutamate + H+ + NADPH | cytosol | - | - | -
EHGLAT: L erythro 4 Hydroxyglutamate2 oxoglutarate aminotransferase | 2-Oxoglutarate + L erythro 4 Hydroxyglutamate -> 4 Hydroxy 2 oxoglutarate + L-Glutamate | cytosol | 2.6.1.23 | k141_146_15 or k141_62_65 or k141_9_29 | -
SSALx: Succinate-semialdehyde dehydrogenase (NAD) | H2O + NAD+ + Succinic semialdehyde -> 2 H+ + NADH + Succinate | cytosol | 1.2.1.16, 1.2.1.24 | k141_141_50 or k141_151_20 or k141_31_11 | -
SSALy: Succinate-semialdehyde dehydrogenase (NADP) | H2O + NADP+ + Succinic semialdehyde -> 2 H+ + NADPH + Succinate | cytosol | 1.2.1.16, 1.2.1.79 | k141_151_20 or k141_31_11 | -

Genes: k141_151_20, k141_169_8, k141_126_21, k141_56_84, k141_96_20, k141_96_21, k141_9_29, k141_68_10, k141_68_11, k141_68_8, k141_68_9, k141_146_15, k141_62_65, k141_104_11, k141_104_10, k141_79_13, k141_62_14, k141_80_36, k141_146_7, k141_141_50, k141_31_11